LIHC (SysBioChalmers/EnzymeConstrained_humanModels): Glycerophospholipid metabolism
Organism: Homo sapiens
99 reactions and 118 genes.

- ATP + glycerol → ADP + H+ + sn-glycerol-3-phosphate in the mitochondria. HMR_0448 (EC 2.7.1.30), encoded by GK5 or GK2 or GK or GK3. PMID 6316940.
- acyl-CoA-CL pool + sn-glycerol-3-phosphate → 1-acylglycerol-3P-CL pool + CoA in the mitochondria. HMR_0579 (EC 2.3.1.15), encoded by GPAM or GPAT3 or GPAT4 or GPAT2. PMID 12573444, 17170135, 17389595.
- 1-acylglycerol-3P-CL pool + acyl-CoA-CL pool → CoA + phosphatidate-CL pool in the mitochondria. HMR_0580 (EC 2.3.1.51), encoded by ABHD5 or AGPAT4 or MBOAT2 or AGPAT5 or AGPAT3 or AGPAT2 or MBOAT1 or LCLAT1 or AGPAT1 or ENSG00000206324 or ENSG00000226467 or ENSG00000227642 or ENSG00000228892 or ENSG00000235758 or ENSG00000236873 or ENSG00000284980. PMID 16620771.
- CTP + H+ + phosphatidate-CL pool → CDP-diacylglycerol-CL pool + PPi in the mitochondria. HMR_0581 (EC 2.7.7.41), encoded by CDS2 or CDS1. PMID 1330695, 9115637.
- CDP-diacylglycerol-CL pool + sn-glycerol-3-phosphate → CMP + PGP-CL pool in the mitochondria. CDP-Diacylglycerol-Glycerol-3-Phosphate 3-Phosphatidyltransferase (EC 2.7.8.5), encoded by PGS1. PMID 10799718, 12531542, 566612.
- H2O + PGP-CL pool → PG-CL pool + Pi in the mitochondria. HMR_0584 (EC 3.1.3.27), no gene assigned. PMID 10799718, 12531542, 566612.
- CDP-diacylglycerol-CL pool + PG-CL pool → CL pool + CMP in the mitochondria. CDP-Diacylglycerol:Phosphatidylglycerol 3-Phosphatidyltransferase (EC 2.7.8.-), encoded by CRLS1. PMID 10799718, 12531542, 1550861, 566612, 7833797.
- ATP + glycerol → ADP + H+ + sn-glycerol-3-phosphate in the cytosol. HMR_0450 (EC 2.7.1.30), encoded by GK5 or GK2 or GK or GK3. PMID 15845384, 6316940.
- sn-glycerol-3-phosphate [cytosol] + ubiquinone [mitochondria] → DHAP [cytosol] + ubiquinol [mitochondria]. HMR_0483 (EC 1.1.5.3), encoded by GPD2. PMID 11955283, 2115809, 2923620, 3338458, 340460, 8401296, 8549872, 8579375, 9171333, 9244403, 9559543.
- DHAP + H+ + NADPH → NADP+ + sn-glycerol-3-phosphate in the cytosol. HMR_0478 (EC 1.1.1.94), encoded by GPD1. PMID 16460752.
- FAD + sn-glycerol-3-phosphate → DHAP + FADH2 in the cytosol. HMR_0482 (EC 1.1.5.3), encoded by GPD2.
- DHAP + H+ + NADH → NAD+ + sn-glycerol-3-phosphate in the cytosol. HMR_0479 (EC 1.1.1.8), encoded by GPD1L or GPD1. PMID 17045662, 7772607.
- CDP-diacylglycerol-LD-PI pool + sn-glycerol-3-phosphate → CMP + H+ + PGP-CL pool in the cytosol. Phosphatidyl-CMP: Glycerophosphate Phosphatidyltransferase (EC 2.7.8.11), encoded by PGS1. PMID 10799718.
- H2O + PGP-CL pool → Pi + PG-CL pool in the cytosol. Phosphatidylglycerol Phosphate Phosphatase (Homo Sapiens) (EC 3.1.3.27), encoded by PTPMT1 or ENSG00000285206. PMID 10799718.
- CDP-diacylglycerol-LD-PI pool + PG-CL pool → CL pool + CMP + H+ in the cytosol. Cardiolipin Synthase (Homo Sapiens) (EC 2.3.1.21), encoded by CRLS1. PMID 10799718.
- DHAP + H+ + NADH → NAD+ + sn-glycerol-3-phosphate in the peroxisome. HMR_0481 (EC 1.1.1.8), encoded by GPD1L or GPD1. PMID 17045662, 7772607.
- 1-acylglycerol-3P-LD-PC pool + acyl-CoA-LD-PC pool → CoA + phosphatidate-LD-PC pool in the cytosol. HMR_0589 (EC 2.3.1.51), encoded by ABHD5 or AGPAT4 or MBOAT2 or AGPAT5 or AGPAT3 or AGPAT2 or MBOAT1 or LCLAT1 or AGPAT1 or ENSG00000206324 or ENSG00000226467 or ENSG00000227642 or ENSG00000228892 or ENSG00000235758 or ENSG00000236873 or ENSG00000284980. PMID 16620771.
- H2O + phosphatidate-LD-PC pool → 1,2-diacylglycerol-LD-PC pool + Pi in the cytosol. Phosphatidate Phosphatase (EC 3.1.3.4), encoded by PLPP1 or LPIN2 or PLPPR2 or PLPPR4 or PLPPR3 or LPIN3 or LPIN1 or PLPP2 or PLPP5 or PLPP3 or PLPP4 or ENSG00000282283. PMID 8403799, 9370313.
- 1,2-diacylglycerol-LD-PC pool + CDP-choline + H+ → CMP + PC-LD pool in the cytosol. Diacylglycerol Cholinephosphotransferase (EC 2.7.8.2), encoded by CHPT1 or CEPT1. PMID 3029085, 6295501.
- PC-LD pool + serine → choline + PS-LD pool in the cytosol. HMR_0623 (EC 2.7.8.29), encoded by PTDSS1. PMID 10718344, 10600531.
- ATP + choline → ADP + H+ + phosphocholine in the cytosol. HMR_0636 (EC 2.7.1.32), encoded by CHKB or CHKA. PMID 11964179, 1618328, 199433, 9370318.
- CTP + H+ + phosphocholine → CDP-choline + PPi in the cytosol. HMR_0638 (EC 2.7.7.15), encoded by PCYT1B or PCYT1A. PMID 10480912, 2557076, 8385107, 9593753.
- 1,2-diacylglycerol-bile-PC pool + CDP-choline + H+ → bile-PC pool + CMP in the cytosol. HMR_0468 (EC 2.7.8.2), encoded by CHPT1 or CEPT1. PMID 3029085, 6295501.
- H+ + PS-LD pool → CO2 + PE-LD pool in the cytosol. HMR_0627 (EC 4.1.1.65), encoded by PISD.
- PE-LD pool + serine → ethanolamine + PS-LD pool in the cytosol. HMR_0622 (EC 2.7.8.29), encoded by PTDSS2 or ENSG00000282367. PMID 15052332.
- ATP + ethanolamine → ADP + ethanolamine-phosphate + H+ in the cytosol. HMR_0648 (EC 2.7.1.82), encoded by CHKB or CHKA or ETNK1 or ETNK2. PMID 216713, 9370318.
- CTP + ethanolamine-phosphate + H+ → CDP-ethanolamine + PPi in the cytosol. HMR_0651 (EC 2.7.7.14), encoded by PCYT2. PMID 8385107.
- 1,2-diacylglycerol-LD-PE pool + CDP-ethanolamine → CMP + PE-LD pool in the cytosol. Ethanolaminephosphotransferase (EC 2.7.8.1), encoded by CEPT1 or SELENOI. PMID 17132865.
- H2O + PE-LD pool → ethanolamine + phosphatidate-LD-PE pool in the cytosol. Phospholipase D (EC 3.1.4.4), encoded by PLD1 or PLD3 or PLD2 or PLD4. PMID 1869526.
- H2O + phosphatidate-LD-PE pool → 1,2-diacylglycerol-LD-PE pool + Pi in the cytosol. Phosphatidate Phosphatase (EC 3.1.3.4), encoded by PLPP1 or LPIN2 or PLPPR2 or PLPPR4 or PLPPR3 or LPIN3 or LPIN1 or PLPP2 or PLPP5 or PLPP3 or PLPP4 or ENSG00000282283. PMID 8403799, 9370313.
- H2O + PE-LD pool → 1-acyl-PE pool + fatty acid-LD-PE pool in the cytosol. HMR_0643 (EC 3.1.1.4), encoded by PLA2G10 or PLA2G3 or PLA2G4C or PLA2G4A or PLA2G2D or PLA2G12A or PLA2G5 or PLA2G12B or PLA2G2F or PLA2G4D or PLB1 or PLA2G4F or JMJD7-PLA2G4B or PLA2G1B or PLAAT3 or PLA2G6 or PLA2G2C or PLA2G4E or PLA2G2A or PLA2G2E or PLA2G4B or ENSG00000276870.
- 1-acyl-PE pool + acyl-CoA-LD-PE pool → CoA + PE-LD pool in the cytosol. HMR_0644 (EC 2.3.1.23), encoded by LPCAT2 or LPCAT3 or LPCAT1 or LPCAT4 or ENSG00000275079.
- PE-LD pool + SAM → PE-NME-LD pool + SAH in the cytosol. S-Adenosyl-L-Methionine:Phosphatidylethanolamine N-Methyltransferase (EC 2.1.1.17), encoded by PEMT.
- PE-NME-LD pool + SAM → H+ + PPE-NME2-LD pool + SAH in the cytosol. S-Adenosyl-L-Methionine:Phosphatidyl-N-Methylethanolamine N-Methyltransferase (EC 2.1.1.17), encoded by PEMT. PMID 12431977.
- H+ + PPE-NME2-LD pool + SAM → PC-LD pool + SAH in the cytosol. S-Adenosyl-L-Methionine:Phosphatidyl-N-Dimethylethanolamine N-Methyltransferase (EC 2.1.1.17), encoded by PEMT. PMID 12431977.
- H2O + PC-LD pool → choline + phosphatidate-LD-PC pool in the cytosol. Phospholipase D (EC 3.1.4.4), encoded by PLD1 or PLD3 or PLD2 or PLD4 or PLD6. PMID 10425394, 10818442, 1869526.
- H2O + PC-LD pool → 2-lysolecithin pool + fatty acid-LD-PC pool in the cytosol. HMR_0630 (EC 3.1.1.4), encoded by PLA2G10 or PLA2G3 or PLA2G4C or PLA2G4A or PLA2G2D or PLA2G12A or PLA2G5 or PLA2G12B or PLA2G2F or PLA2G4D or PLB1 or PLA2G4F or JMJD7-PLA2G4B or PLA2G1B or PLAAT3 or PLA2G6 or PLA2G2C or PLA2G4E or PLA2G2A or PLA2G2E or PLA2G4B or ENSG00000276870. PMID 11275266, 14744027, 7356635.
- 2-lysolecithin pool + acyl-CoA-LD-PC pool → CoA + PC-LD pool in the cytosol. HMR_0632 (EC 2.3.1.23), encoded by LPCAT2 or LPCAT3 or LPCAT1 or LPCAT4 or ENSG00000275079.
- cholesterol + PC-LD pool → 2-lysolecithin pool + cholesterol-ester pool in the cytosol. Phosphatidylcholine:Sterol O-Acyltransferase (EC 2.3.1.43), encoded by LCAT. PMID 4335615, 4340992, 9829992.
- 2-lysolecithin pool + H2O → fatty acid-LD-PC pool + sn-glycerol-3-PC in the cytosol. HMR_0633 (EC 3.1.1.5), encoded by LYPLA2 or PNPLA6 or PLA2G15 or LGALS13 or CLC or PLA2G4A or LYPLA1 or PNPLA7 or PNPLA8 or PLB1 or ASPG or CLCF1.
- H2O + sn-glycerol-3-PC → choline + H+ + sn-glycerol-3-phosphate in the cytosol. HMR_0635 (EC 3.1.4.2), encoded by GPCPD1.
- H2O + sn-glycerol-3-PC → choline + H+ + Glycerol 2-Phosphate in the cytosol. Glycerophosphocholine Phosphodiesterase (EC 3.1.4.2), encoded by GPCPD1. PMID 182119, 3829393.
- 1-acyl-PE pool + H+ + H2O → fatty acid-LD-PE pool + sn-glycerol-3-PE in the cytosol. HMR_0645 (EC 3.1.1.5), encoded by LYPLA2 or PNPLA6 or PLA2G15 or LGALS13 or CLC or PLA2G4A or LYPLA1 or PNPLA7 or PNPLA8 or PLB1 or ASPG or CLCF1.
- H2O + sn-glycerol-3-PE → ethanolamine + H+ + sn-glycerol-3-phosphate in the cytosol. HMR_0646 (EC 3.1.4.2), encoded by GPCPD1.
- 1,2-diacylglycerol-LD-PS pool + CDP-ethanolamine → CMP + H+ + PE-PS-LD pool in the cytosol. HMR_0615 (EC 2.7.8.1), encoded by CEPT1 or SELENOI. PMID 17132865.
- CO2 + PE-PS-LD pool → PS-LD pool in the cytosol. HMR_0616 (EC 4.1.1.65), encoded by PISD. PMID 15052332, 6859873, 9211308.
- H2O + PS-LD pool → phosphatidate-LD-PS pool + serine in the cytosol. HMR_0660 (EC 3.1.4.4), encoded by PLD1 or PLD3 or PLD2 or PLD4. PMID 11182251.
- H2O + phosphatidate-LD-PS pool → 1,2-diacylglycerol-LD-PS pool + Pi in the cytosol. HMR_0599 (EC 3.1.3.4), encoded by PLPP1 or LPIN2 or PLPPR2 or PLPPR4 or PLPPR3 or LPIN3 or LPIN1 or PLPP2 or PLPP5 or PLPP3 or PLPP4 or ENSG00000282283. PMID 8403799, 9370313.
- ethanolamine-phosphate + SAM → H+ + N-methylethanolamine-phosphate + SAH in the cytosol. HMR_4627 (EC 2.1.1.103), encoded by CYP27A1. PMID 2403362.
- N-methylethanolamine-phosphate + SAM → 2 H+ + phosphodimethylethanolamine + SAH in the cytosol. HMR_4838 (EC 2.1.1.103), encoded by CYP27A1. PMID 2403362.
- phosphodimethylethanolamine + SAM → phosphocholine + SAH in the cytosol. HMR_4839 (EC 2.1.1.103), encoded by CYP27A1. PMID 2403362.
- 1-acylglycerol-3P-LD-PE pool + acyl-CoA-LD-PE pool → CoA + phosphatidate-LD-PE pool in the cytosol. HMR_0590 (EC 2.3.1.51), encoded by ABHD5 or AGPAT4 or MBOAT2 or AGPAT5 or AGPAT3 or AGPAT2 or MBOAT1 or LCLAT1 or AGPAT1 or ENSG00000206324 or ENSG00000226467 or ENSG00000227642 or ENSG00000228892 or ENSG00000235758 or ENSG00000236873 or ENSG00000284980. PMID 16620771.
- 1-acylglycerol-3P-LD-PS pool + acyl-CoA-LD-PS pool → CoA + phosphatidate-LD-PS pool in the cytosol. HMR_0591 (EC 2.3.1.51), encoded by ABHD5 or AGPAT4 or MBOAT2 or AGPAT5 or AGPAT3 or AGPAT2 or MBOAT1 or LCLAT1 or AGPAT1 or ENSG00000206324 or ENSG00000226467 or ENSG00000227642 or ENSG00000228892 or ENSG00000235758 or ENSG00000236873 or ENSG00000284980. PMID 16620771.
- 1-acylglycerol-3P-LD-PI pool + acyl-CoA-LD-PI pool → CoA + phosphatidate-LD-PI pool in the cytosol. HMR_0592 (EC 2.3.1.51), encoded by ABHD5 or AGPAT4 or MBOAT2 or AGPAT5 or AGPAT3 or AGPAT2 or MBOAT1 or LCLAT1 or AGPAT1 or ENSG00000206324 or ENSG00000226467 or ENSG00000227642 or ENSG00000228892 or ENSG00000235758 or ENSG00000236873 or ENSG00000284980. PMID 16620771.
- H2O + phosphatidate-LD-PI pool → 1,2-diacylglycerol-LD-PI pool + Pi in the cytosol. HMR_0600 (EC 3.1.3.4), encoded by PLPP1 or LPIN2 or PLPPR2 or PLPPR4 or PLPPR3 or LPIN3 or LPIN1 or PLPP2 or PLPP5 or PLPP3 or PLPP4 or ENSG00000282283. PMID 8403799, 9370313.
- CDP-diacylglycerol-LD-PI pool + PPi ⇌ CTP + phosphatidate-LD-PI pool in the cytosol. HMR_0607 (EC 2.7.7.41), encoded by CDS2 or CDS1. PMID 1330695, 9370329.
- 1-acylglycerol-3P-LD-SM pool + acyl-CoA-LD-SM pool → CoA + phosphatidate-LD-SM pool in the cytosol. 1-Acylglycerol-3-Phosphate O-Acyltransferase (EC 2.3.1.51), encoded by ABHD5 or AGPAT4 or MBOAT2 or AGPAT5 or AGPAT3 or AGPAT2 or MBOAT1 or LCLAT1 or AGPAT1 or ENSG00000206324 or ENSG00000226467 or ENSG00000227642 or ENSG00000228892 or ENSG00000235758 or ENSG00000236873 or ENSG00000284980. PMID 16620771.
- H2O + phosphatidate-LD-SM pool → 1,2-diacylglycerol-LD-SM pool + Pi in the cytosol. Phosphatidate Phosphatase (EC 3.1.3.4), encoded by PLPP1 or LPIN2 or PLPPR2 or PLPPR4 or PLPPR3 or LPIN3 or LPIN1 or PLPP2 or PLPP5 or PLPP3 or PLPP4 or ENSG00000282283. PMID 8403799, 9370313.
- 1-acylglycerol-3P-bile-PC pool + acyl-CoA-bile-PC pool → CoA + phosphatidate-bile-PC pool in the cytosol. HMR_0594 (EC 2.3.1.51), encoded by ABHD5 or AGPAT4 or MBOAT2 or AGPAT5 or AGPAT3 or AGPAT2 or MBOAT1 or LCLAT1 or AGPAT1 or ENSG00000206324 or ENSG00000226467 or ENSG00000227642 or ENSG00000228892 or ENSG00000235758 or ENSG00000236873 or ENSG00000284980. PMID 16620771.
- H2O + phosphatidate-bile-PC pool → 1,2-diacylglycerol-bile-PC pool + Pi in the cytosol. HMR_0602 (EC 3.1.3.4), encoded by PLPP1 or LPIN2 or PLPPR2 or PLPPR4 or PLPPR3 or LPIN3 or LPIN1 or PLPP2 or PLPP5 or PLPP3 or PLPP4 or ENSG00000282283. PMID 15258914, 17463059.
- CDP-diacylglycerol-LD-PI pool + inositol → CMP + H+ + PI pool in the cytosol. HMR_0610 (EC 2.7.8.11), encoded by CDIPT. PMID 9370331.
- H2O + PI pool → H+ + R Total 2 Position + 1-Palmitoylglycerophosphoinositol in the cytosol. Formation of 1-Palmitoylglycerophosphoinositol by Phospholipase A2 (EC 3.1.1.4), encoded by PLA2G3 or PLA2G4A or PLA2G12A or PLA2G5 or PLA2G2F or PLA2G6 or PLA2G4E or PLA2G2A or PLA2G4B. PMID 1464738.
- H2O + PI pool → H+ + R Total 2 Position + 1-Arachidonoylglycerophosphoinositol in the cytosol. Formation of 1-Arachidonoylglycerophosphoinositol by Phospholipase A2 (EC 3.1.1.4), encoded by PLA2G3 or PLA2G4A or PLA2G12A or PLA2G5 or PLA2G2F or PLA2G6 or PLA2G4E or PLA2G2A or PLA2G4B. PMID 1464738.
- CDP-diacylglycerol-LD-PI pool + inositol → CMP + H+ + PI pool in the endoplasmic reticulum. HMR_0613 (EC 2.7.8.11), encoded by CDIPT. PMID 9370331.
- acetylcholine + H2O → acetate + choline + H+ in the cytosol. Acetylcholinesterase (EC 3.1.1.7, 3.1.1.8), encoded by ACHE or BCHE.
- 1-acylglycerol-3P-LD-TG1 pool + NADP+ ⇌ acylglycerone-phosphate + H+ + NADPH in the cytosol. HMR_7591 (EC 1.1.1.2), encoded by AKR1A1. PMID 7669785.
- acylglycerone-phosphate + hexadecanol → alkyl-glycerone-3-phosphate + palmitate in the peroxisome. HMR_7594 (EC 2.5.1.26), encoded by AGPS.
- alkyl-glycerone-3-phosphate + fatty acid-LD-TG2 pool → 2-acyl-1-alkyl-sn-glycero-3-phosphate + H2O in the cytosol. HMR_7597, no gene assigned.
- 1-alkyl-2-acylglycerophosphoethanolamine + H+ + NADPH + O2 → 2 H2O + NADP+ + O-1-alk-1-enyl-2-acyl-sn-glycero-3-phosphoethanolamine in the cytosol. HMR_7601 (EC 1.14.99.19), no gene assigned.
- 2-acetyl-1-alkyl-sn-glycero-3-phosphocholine + H2O → 1-organyl-2-lyso-sn-glycero-3-phosphocholine + acetate + H+ in the extracellular. HMR_7612 (EC 3.1.1.47), encoded by PLA2G7.
- ATP + glycerone → ADP + DHAP + H+ in the extracellular. ATP:Glycerone Phosphotransferase (EC 2.7.1.29), encoded by TKFC.
- acetylcholine + H2O → acetate + choline + H+ in the extracellular. HMR_8421 (EC 3.1.1.7, 3.1.1.8), encoded by ACHE or BCHE.
- 2-acetyl-1-alkyl-sn-glycero-3-phosphocholine + H2O → 1-alkyl-2-lysoglycerol-3-phosphocholine + acetate + H+ in the extracellular. HMR_8519 (EC 3.1.1.47), encoded by PLA2G7.
- H2O + PC-LD pool → choline + phosphatidate-LD-PC pool in the Golgi apparatus. HMR_8523 (EC 3.1.4.4), encoded by PLD1 or PLD3 or PLD2 or PLD4.
- 1,2-diacylglycerol-LD-TAG pool + ATP ⇌ ADP + H+ + phosphatidate-LD-TAG pool in the nucleus. Diacylglycerol Phosphate Kinase (Homo Sapiens) (EC 2.7.1.107), encoded by DGKZ or DGKI.
- PE-LD pool + 3 SAM → 3 H+ + PC-LD pool + 3 SAH in the endoplasmic reticulum. Phosphatidylethanolamine N-Methyltransferase (EC 2.1.1.17), encoded by PEMT. PMID 9989271.
- H2O + PC-LD pool → choline + phosphatidate-LD-PC pool in the endoplasmic reticulum. HMR_8525 (EC 3.1.4.4), encoded by PLD1 or PLD3 or PLD2 or PLD4.
- H+ + PS-LD pool → CO2 + PE-LD pool in the mitochondria. Phosphatidylserine Decarboxylase (EC 4.1.1.65), encoded by PISD. PMID 15052331, 9370338.
- PE-LD pool + 3 SAM → 3 H+ + 3 SAH + PC-LD pool in the mitochondria. Phosphatidylethanolamine N-Methyltransferase (EC 2.1.1.17), encoded by PEMT. PMID 9989271.
- H2O + PC-LD pool → choline + H+ + phosphatidate-LD-TAG pool in the mitochondria. Choline Phosphatase (EC 3.1.4.4), encoded by PLD1. PMID 11481335, 8530346.
- alkyl-glycerone-3-phosphate + H+ + NADPH → NADP+ + 1-Alkyl-Sn-Glycerol 3-Phosphate in the cytosol. Alcohol Dehydrogenase (NADP+) (EC 1.1.1.2), encoded by AKR1A1. PMID 3615425.
- H2O + 1-Arachidonoyl-Sn-Glycero-3-Phosphoethanolamine → H+ + phosphatidate-LD-TAG pool + O-Arachidonoyl Ethanolamine in the extracellular. Formation of O-Arachidonoyl Ethanolamine (EC 3.1.2.2), encoded by PLD1 or PLD2. PMID 19126434.
- H2O + 1-Didecanoylglycerophosphoethanolamine (C12:0 Pe) → phosphatidate-LD-TAG pool + C12:0-Ethanolamide, Didecanoyl Ethanolamide in the extracellular. Formation of C12:0-Ethanolamide, encoded by PLD1 or PLD2. PMID 19126434.
- H2O + 1-Dihomo-Linolenoylglycerophosphoethanolamine (20:3, Delta 8, 11, 14) → phosphatidate-LD-TAG pool + Dihomo-Gamma-Linolenoyl Ethanolamide in the extracellular. Formation of Dihomo-Gamma-Linolenoyl Ethanolamide, encoded by PLD1 or PLD2. PMID 19126434.
- H2O + 1-Docosahexenoylglyceroethanolamine (Delta 4, 7, 10, 13, 16, 19), Lpe (22:6) → phosphatidate-LD-TAG pool + Docosahexaenoyl Ethanolamide in the extracellular. Formation of Docosahexaenoyl Ethanolamide, encoded by PLD1 or PLD2. PMID 19126434.
- H2O + 1-Docosatetraenoyglycerophosphoethanolamine (22:4, Delta 7, 10, 13, 16) → phosphatidate-LD-TAG pool + Docosatetraenoyl Ethanolamide (22:4, Delta 7, 10, 13, 16) in the extracellular. Formation of Docosatetraenoyl Ethanolamide (22:4, Delta 7, 10, 13, 16), encoded by PLD1 or PLD2. PMID 19126434.
- H2O + 1-Pentadecanoylglycerophosphoethanolamine (C15:0 Pe) → phosphatidate-LD-TAG pool + Heptadecanoyl Thanolamide (C17:0) in the extracellular. Formation of Heptadecanoyl Thanolamide (C17:0), encoded by PLD1 or PLD2. PMID 19126434.
- H2O + 1-Hexadecenoylglycerophosphoethanolamine (C16:1 Pe, Delta 9) → phosphatidate-LD-TAG pool + Hexadecenoyl Ethanolamide, C16:1-Ethanolamide (Delta 9) in the extracellular. Formation of C16:1-Ethanolamide, encoded by PLD1 or PLD2. PMID 19126434.
- H2O + 1-Oleoylglycerophosphoethanolamine (Delta 9) → phosphatidate-LD-TAG pool + Oleoyl Ethanolamide in the extracellular. Formation of Oleoyl Ethanolamide, encoded by PLD1 or PLD2. PMID 19126434.
- H2O + 1-Linoleoylglycerophosphoethanolamine (Delta 9,12) → phosphatidate-LD-TAG pool + Linoleoyl Ethanolamide in the extracellular. Formation of Linoleoyl Ethanolamide, encoded by PLD1 or PLD2. PMID 19126434.
- H2O + 1-Pentadecanoylglycerophosphoethanolamine (C15:0 Pe) → phosphatidate-LD-TAG pool + Pentadecanoyl Thanolamide (C15:0) in the extracellular. Formation of Pentadecanoyl Thanolamide (C15:0), encoded by PLD1 or PLD2. PMID 19126434.
- H2O + 1-Palmitoylglycerophosphoethanolamine → phosphatidate-LD-TAG pool + Palmitoylethanolamide in the extracellular. Formation of Palmitoylethanolamide, encoded by PLD1 or PLD2. PMID 19126434.
- H2O + 1-Stearoylglycerophosphoethanolamine → phosphatidate-LD-TAG pool + Stearoyl Ethanolamide in the extracellular. Formation of Stearoyl Ethanolamide, encoded by PLD1 or PLD2. PMID 19126434.
- H2O + 1-Didecanoylglycerophosphoethanolamine (C12:0 Pe) → phosphatidate-LD-TAG pool + C14:0-Ethanolamide, Tetradecanoyl Ethanolamide in the extracellular. Formation of C14:0-Ethanolamide, encoded by PLD1 or PLD2. PMID 19126434.
- H2O + 1-Tridecanoylglycerophosphoethanolamine (C13:0 Pe) → phosphatidate-LD-TAG pool + Tridecanoyl Thanolamide (C13:0) in the extracellular. Formation of C13:0-Ethanolamide, encoded by PLD1 or PLD2. PMID 19126434.
- 2-acetyl-1-alkyl-sn-glycero-3-phosphocholine + H2O → 1-organyl-2-lyso-sn-glycero-3-phosphocholine + acetate + H+ in the cytosol. HMR_7611 (EC 3.1.1.47), encoded by PAFAH1B1 or PAFAH1B3 or PAFAH2 or ASPG or PAFAH1B2.
- 1-organyl-2-lyso-sn-glycero-3-phosphocholine + acetyl-CoA → 2-acetyl-1-alkyl-sn-glycero-3-phosphocholine + CoA in the cytosol. HMR_7613 (EC 2.3.1.67), encoded by LPCAT2 or LPCAT1 or ENSG00000275079.
- 2-acetyl-1-alkyl-sn-glycero-3-phosphocholine + H2O → 1-alkyl-2-lysoglycerol-3-phosphocholine + acetate + H+ in the cytosol. HMR_8518 (EC 3.1.1.47), encoded by PAFAH1B1 or PAFAH1B3 or PAFAH2 or ASPG or PAFAH1B2.
- 1-alkyl-2-lysoglycerol-3-phosphocholine + acetyl-CoA → 2-acetyl-1-alkyl-sn-glycero-3-phosphocholine + CoA in the cytosol. HMR_8521, encoded by LPCAT2 or LPCAT1 or LPCAT4 or ENSG00000275079.